Inositol phosphate metabolism in Ruminococcaceae nov ERR2230068
Subsystem of AGORA2 Ruminococcaceae nov ERR2230068, a genome-scale metabolic model of Ruminococcaceae nov ERR2230068, version 2.01. It holds 3 reactions and 2 genes.

- Water + 1D-myo-inositol 1-phosphate(2-) -> myo-inositol + hydrogenphosphate in the cytosol. Myo-Inositol 1-Phosphatase (EC 3.1.3.25), encoded by ERR2230068.contigs.RAST.CDS.2946 or ERR2230068.contigs.RAST.CDS.2128.
- Water + 1D-myo-inositol 3-phosphate(2-) -> myo-inositol + hydrogenphosphate in the cytosol. Myo-Inositol 3-Phosphatase (EC 3.1.3.25), encoded by ERR2230068.contigs.RAST.CDS.2128 or ERR2230068.contigs.RAST.CDS.2946.
- Water + 1D-myo-inositol 4-phosphate(2-) -> myo-inositol + hydrogenphosphate in the cytosol. Myo-Inositol 4-Phosphatase (EC 3.1.3.25), encoded by ERR2230068.contigs.RAST.CDS.2128 or ERR2230068.contigs.RAST.CDS.2946.